2047.689 (emmamglass/Bacterial_Pathogens_GENRE_Database): Glycerophospholipid metabolism
Organism: Rothia dentocariosa
12 reactions and 10 genes.
The model file names no subsystems; reactions are grouped by the subsystem or pathway that their identifiers have in BiGG, VMH, KEGG or MetaCyc, so a group may be only a fragment of its pathway.
Gene identifiers with a prefix, such as fsi:Flexsi_0525, appear to be sequence matches in KEGG and can belong to other species.

- Lecithin + H2O <=> Choline + H+ + 1,2-diacyl-sn-glycerol 3-phosphate in the cytosol. Phosphatidylcholine phosphatidohydrolase (EC 3.1.4.4), encoded by fsi:Flexsi_0525.
- CTP + 1,2-diacyl-sn-glycerol 3-phosphate <=> CDP-diacylglycerol + PPi in the cytosol. CTP:phosphatidate cytidyltransferase (EC 2.7.7.41), encoded by rdn:HMPREF0733_11538.
- Glycerol-3-phosphate + CDP-diacylglycerol <=> Phosphatidylglycerophosphate + CMP + H+ in the cytosol. CDPdiacylglycerol:sn-glycerol-3-phosphate 3-phosphatidyltransferase (EC 2.7.8.5), encoded by rdn:HMPREF0733_11575.
- Phosphatidylethanolamine + H2O <=> H+ + Aminoethanol + 1,2-diacyl-sn-glycerol 3-phosphate in the cytosol. Phosphatidylethanolamine phosphatidohydrolase (EC 3.1.4.4), encoded by fsi:Flexsi_0525.
- 2 Phosphatidylglycerol <=> Cardiolipin + Glycerol in the cytosol. cardiolipin synthase (EC 2.7.8.-), encoded by raj:RA11412_0819 or xph:XppCFBP6546_13635.
- H+ + ps_BS <=> CO2 + Phosphatidylethanolamine in the cytosol. Phsophatidyl-L-serine carboxy-lyase (EC 4.1.1.65), encoded by lmay:DPV73_12325.
- Glycerophosphoethanolamine + H2O => H+ + Glycerol-3-phosphate + Aminoethanol in the cytosol. Glycerophosphodiester phosphodiesterase (Glycerophosphoethanolamine) (EC 3.1.4.2, 3.1.4.46), encoded by rdn:HMPREF0733_10790.
- NAD + Glycerol-3-phosphate <=> NADH + H+ + Glycerone-phosphate in the cytosol. 1.1.1.8-RXN (EC 1.1.1.94), encoded by rdn:HMPREF0733_12142.
- NADP + Glycerol-3-phosphate <=> NADPH + H+ + Glycerone-phosphate in the cytosol. Glycerol-3-Phosphate Dehydrogenase (Nad(P)+)-(Nadp) (EC 1.1.1.94), encoded by rdn:HMPREF0733_12142.
- FAD + Glycerol-3-phosphate <=> Glycerone-phosphate + FADH2 in the cytosol. RXN-6841 (EC 1.1.5.3, 1.1.99.5), encoded by rdn:HMPREF0733_11644.
- CTP + Glycerol-3-phosphate <=> CDPglycerol + PPi in the cytosol. CTP:sn-glycerol-3-phosphate cytidylyltransferase (EC 2.7.7.39), encoded by rdn:HMPREF0733_11469.
- Glycerophosphocholine + H2O => H+ + Glycerol-3-phosphate + Choline in the cytosol. Sn-Glycero-3-Phosphocholine Glycerophosphohydrolase (EC 3.1.4.2, 3.1.4.46), encoded by rdn:HMPREF0733_10790.